One subsystem of 2015_07_28_model (marichards/methanococcus), a genome-scale metabolic model of an organism or community that the file does not name: 30 reactions and 5 genes.

reaction | equation | compartment | EC | gene rule | PMID
isohexadecanoyl-phosphatidate cytidylyltransferase | 1_2-diisohexadecanoyl-sn-glycerol_3-phosphate + CTP <-> CDP-1_2-diisohexadecanoylglycerol + PPi | cytosol | 2.7.7.41 | mmp1698 | -
isohexadecanoyl-CDPdiacylglycerol-serine O-phosphatidyltransferase | L-Serine + CDP-1_2-diisohexadecanoylglycerol -> H + CMP + Diisohexadecanoylphosphatidylserine | cytosol | 2.7.8.8 | mmp1171 | -
CDP-diacylglycerol synthetase (n-C18:0) | CTP + 1_2-dioctadecanoyl-sn-glycerol_3-phosphate <-> PPi + CDP-1_2-dioctadecanoylglycerol | cytosol | 2.7.7.41 | mmp1698 | -
Phosphatidylserine syntase (n-C18:0) | L-Serine + CDP-1_2-dioctadecanoylglycerol -> H + CMP + phosphatidylserine_dioctadecanoyl | cytosol | 2.7.8.8 | mmp1171 | -
anteisoheptadecanoyl-phosphatidate cytidylyltransferase | CTP + 1_2-dianteisoheptadecanoyl-sn-glycerol_3-phosphate <-> PPi + CDP-1_2-dianteisoheptadecanoylglycerol | cytosol | 2.7.7.41 | mmp1698 | -
anteisoheptadecanoyl-CDPdiacylglycerol-serine O-phosphatidyltransferase | L-Serine + CDP-1_2-dianteisoheptadecanoylglycerol -> H + CMP + Dianteisoheptadecanoylphosphatidylserine | cytosol | 2.7.8.8 | mmp1171 | -
CDP-diacylglycerol synthetase (n-C14:1) | CTP + 1_2-ditetradec-7-enoyl-sn-glycerol_3-phosphate <-> PPi + CDP-1_2-ditetradec-7-enoylglycerol | cytosol | 2.7.7.41 | mmp1698 | -
Phosphatidylserine syntase (n-C14:1) | L-Serine + CDP-1_2-ditetradec-7-enoylglycerol -> H + CMP + phosphatidylserine_ditetradec-7-enoyl | cytosol | 2.7.8.8 | mmp1171 | -
CDP-diacylglycerol synthetase (n-C16:0) | CTP + 1_2-dihexadecanoyl-sn-glycerol_3-phosphate <-> PPi + CDP-1_2-dihexadecanoylglycerol | cytosol | 2.7.7.41 | mmp1698 | -
Phosphatidylserine syntase (n-C16:0) | L-Serine + CDP-1_2-dihexadecanoylglycerol -> H + CMP + phosphatidylserine_dihexadecanoyl | cytosol | 2.7.8.8 | mmp1171 | -
CDP-diacylglycerol synthetase (n-C18:1) | CTP + 1_2-dioctadec-11-enoyl-sn-glycerol_3-phosphate <-> PPi + CDP-1_2-dioctadec-11-enoylglycerol | cytosol | 2.7.7.41 | mmp1698 | -
Phosphatidylserine syntase (n-C18:1) | L-Serine + CDP-1_2-dioctadec-11-enoylglycerol -> H + CMP + phosphatidylserine_dioctadec-11-enoyl | cytosol | 2.7.8.8 | mmp1171 | -
Glycerol:NAD+ oxidoreductase | NAD + Glycerol <-> H + NADH + D-Glyceraldehyde | cytosol | 1.1.1.1, 1.1.1.2, 1.1.1.21, 1.1.1.72 | mmp0802 | -
isotetradecanoyl-phosphatidate cytidylyltransferase | CTP + 1_2-diisotetradecanoyl-sn-glycerol_3-phosphate <-> PPi + CDP-1_2-diisotetradecanoylglycerol | cytosol | 2.7.7.41 | mmp1698 | -
isotetradecanoyl-CDPdiacylglycerol-serine O-phosphatidyltransferase | L-Serine + CDP-1_2-diisotetradecanoylglycerol -> H + CMP + Diisotetradecanoylphosphatidylserine | cytosol | 2.7.8.8 | mmp1171 | -
CDP-diacylglycerol synthetase (n-C14:0) | CTP + 1_2-ditetradecanoyl-sn-glycerol_3-phosphate <-> PPi + CDP-1_2-ditetradecanoylglycerol | cytosol | 2.7.7.41 | mmp1698 | -
Phosphatidylserine syntase (n-C14:0) | L-Serine + CDP-1_2-ditetradecanoylglycerol -> H + CMP + phosphatidylserine_ditetradecanoyl | cytosol | 2.7.8.8 | mmp1171 | -
isopentadecanoyl-phosphatidate cytidylyltransferase | CTP + 1_2-diisopentadecanoyl-sn-glycerol_3-phosphate <-> PPi + CDP-1_2-diisopentadecanoylglycerol | cytosol | 2.7.7.41 | mmp1698 | -
isopentadecanoyl-CDPdiacylglycerol-serine O-phosphatidyltransferase | L-Serine + CDP-1_2-diisopentadecanoylglycerol -> H + CMP + Diisopentadecanoylphosphatidylserine | cytosol | 2.7.8.8 | mmp1171 | -
Ethanol:NAD+ oxidoreductase | NAD + Ethanol <-> H + NADH + Acetaldehyde | cytosol | 1.1.1.1, 1.1.1.71 | mmp0802 | -
CDP-diacylglycerol synthetase (n-C12:0) | CTP + 1_2-didodecanoyl-sn-glycerol_3-phosphate <-> PPi + CDP-1_2-didodecanoylglycerol | cytosol | 2.7.7.41 | mmp1698 | -
Phosphatidylserine syntase (n-C12:0) | L-Serine + CDP-1_2-didodecanoylglycerol -> H + CMP + phosphatidylserine_didodecanoyl | cytosol | 2.7.8.8 | mmp1171 | -
anteisopentadecanoyl-phosphatidate cytidylyltransferase | CTP + 1_2-dianteisopentadecanoyl-sn-glycerol_3-phosphate <-> CDP-1_2-dianteisopentadecanoylglycerol + PPi | cytosol | 2.7.7.41 | mmp1698 | -
anteisopentadecanoyl-CDPdiacylglycerol-serine O-phosphatidyltransferase | L-Serine + CDP-1_2-dianteisopentadecanoylglycerol -> H + Dianteisopentadecanoylphosphatidylserine + CMP | cytosol | 2.7.8.8 | mmp1171 | -
CDP-diacylglycerol synthetase (n-C16:1) | CTP + 1_2-dihexadec-9-enoyl-sn-glycerol_3-phosphate <-> PPi + CDP-1_2-dihexadec-9-enoylglycerol | cytosol | 2.7.7.41 | mmp1698 | -
Phosphatidylserine syntase (n-C16:1) | L-Serine + CDP-1_2-dihexadec-9-enoylglycerol -> H + CMP + phosphatidylserine_dihexadec-9-enoyl | cytosol | 2.7.8.8 | mmp1171 | -
D-Glyceraldehyde-3-phosphate ketol-isomerase | Glyceraldehyde3-phosphate <-> Glycerone-phosphate | cytosol | 5.3.1.1 | mmp0687 | -
isoheptadecanoyl-phosphatidate cytidylyltransferase | CTP + 1_2-diisoheptadecanoyl-sn-glycerol_3-phosphate <-> PPi + CDP-1_2-diisoheptadecanoylglycerol | cytosol | 2.7.7.41 | mmp1698 | -
isoheptadecanoyl-CDPdiacylglycerol-serine O-phosphatidyltransferase | L-Serine + CDP-1_2-diisoheptadecanoylglycerol -> H + CMP + Diisoheptadecanoylphosphatidylserine | cytosol | 2.7.8.8 | mmp1171 | -
aldehyde dehydrogenase (aminoacetaldehyde, NAD) | H2O + NAD + Aminoacetaldehyde -> 2 H + NADH + Glycine | cytosol | - | mmp1487 | -

Subsystem: Glycerolipid and Glycerophospholipid Metabolism (Bacteria)